A KEGG organism pathway
Organism: Tardibacter chloracetimidivorans (Prokaryotes > Bacteria > Alphaproteobacteria > Tardibacter)
The steps and any description are KEGG's general ones. This genome's genes are matched to them by orthology.

Reaction sequence 1:
1) Malonyl-[acyl-carrier protein] => Malonyl-[acp] methyl ester. S-Adenosyl-L-methionine + Malonyl-[acyl-carrier protein] <=> S-Adenosyl-L-homocysteine + Malonyl-[acp] methyl ester (R09543, EC 2.1.1.197). Catalysed by malonyl-CoA O-methyltransferase: BSL82_02600.
2) Malonyl-[acp] methyl ester => 3-Ketoglutaryl-[acp] methyl ester. Malonyl-[acp] methyl ester + Malonyl-[acyl-carrier protein] <=> 3-Ketoglutaryl-[acp] methyl ester + CO2 + Acyl-carrier protein (R10115, EC 2.3.1.179). Catalysed by 3-oxoacyl-[acyl-carrier-protein] synthase II: BSL82_15080.
3) 3-Ketoglutaryl-[acp] methyl ester => 3-Hydroxyglutaryl-[acp] methyl ester. 3-Ketoglutaryl-[acp] methyl ester + NADPH + H+ <=> 3-Hydroxyglutaryl-[acp] methyl ester + NADP+ (R10116, EC 1.1.1.100). Catalysed by 3-oxoacyl-[acyl-carrier protein] reductase: BSL82_11740, BSL82_11900, BSL82_14185, BSL82_15070.
4) 3-Hydroxyglutaryl-[acp] methyl ester => Enoylglutaryl-[acp] methyl ester. 3-Hydroxyglutaryl-[acp] methyl ester <=> Enoylglutaryl-[acp] methyl ester + H2O (R10117, EC 4.2.1.59). Catalysed by 3-hydroxyacyl-[acyl-carrier-protein] dehydratase: BSL82_05465.
5) Enoylglutaryl-[acp] methyl ester => Glutaryl-[acp] methyl ester. Enoylglutaryl-[acp] methyl ester + NADPH + H+ <=> Glutaryl-[acp] methyl ester + NADP+ (R10118, EC 1.3.1.10). Catalysed by enoyl-[acyl-carrier protein] reductase I: BSL82_00275.
6) Glutaryl-[acp] methyl ester => 3-Ketopimeloyl-[acp] methyl ester. Glutaryl-[acp] methyl ester + Malonyl-[acyl-carrier protein] <=> 3-Ketopimeloyl-[acp] methyl ester + CO2 + Acyl-carrier protein (R10119, EC 2.3.1.179). Catalysed by 3-oxoacyl-[acyl-carrier-protein] synthase II: BSL82_15080.
7) 3-Ketopimeloyl-[acp] methyl ester => 3-Hydroxypimeloyl-[acp] methyl ester. 3-Ketopimeloyl-[acp] methyl ester + NADPH + H+ <=> 3-Hydroxypimeloyl-[acp] methyl ester + NADP+ (R10120, EC 1.1.1.100). Catalysed by 3-oxoacyl-[acyl-carrier protein] reductase: BSL82_11740, BSL82_11900, BSL82_14185, BSL82_15070.
8) 3-Hydroxypimeloyl-[acp] methyl ester => Enoylpimeloyl-[acp] methyl ester. 3-Hydroxypimeloyl-[acp] methyl ester <=> Enoylpimeloyl-[acp] methyl ester + H2O (R10121, EC 4.2.1.59). Catalysed by 3-hydroxyacyl-[acyl-carrier-protein] dehydratase: BSL82_05465.
9) Enoylpimeloyl-[acp] methyl ester => Pimeloyl-[acyl-carrier protein] methyl ester. Enoylpimeloyl-[acp] methyl ester + NADPH + H+ <=> Pimeloyl-[acyl-carrier protein] methyl ester + NADP+ (R10122, EC 1.3.1.10). Catalysed by enoyl-[acyl-carrier protein] reductase I: BSL82_00275.
10) Pimeloyl-[acyl-carrier protein] methyl ester => Pimeloyl-[acyl-carrier protein]. Pimeloyl-[acyl-carrier protein] methyl ester + H2O <=> Pimeloyl-[acyl-carrier protein] + Methanol (R09725, EC 3.1.1.85). Catalysed by pimeloyl-[acyl-carrier protein] methyl ester esterase: BSL82_02605.

Reaction sequence 2:
1) GTP => 2,5-Diamino-6-(5-phospho-D-ribosylamino)pyrimidin-4(3H)-one. GTP + 4 H2O <=> Formate + 2,5-Diamino-6-(5-phospho-D-ribosylamino)pyrimidin-4(3H)-one + 2 Orthophosphate (R00425, EC 3.5.4.25). Catalysed by GTP cyclohydrolase II: BSL82_12935; 3,4-dihydroxy 2-butanone 4-phosphate synthase / GTP cyclohydrolase II: BSL82_10470, BSL82_16465.
2) 2,5-Diamino-6-(5-phospho-D-ribosylamino)pyrimidin-4(3H)-one => 5-Amino-6-(5'-phosphoribosylamino)uracil. 2,5-Diamino-6-(5-phospho-D-ribosylamino)pyrimidin-4(3H)-one + H2O <=> 5-Amino-6-(5'-phosphoribosylamino)uracil + Ammonia (R03459, EC 3.5.4.26). Catalysed by diaminohydroxyphosphoribosylaminopyrimidine deaminase / 5-amino-6-(5-phosphoribosylamino)uracil reductase: BSL82_16475.
3) 5-Amino-6-(5'-phosphoribosylamino)uracil => 5-Amino-6-(5'-phospho-D-ribitylamino)uracil. 5-Amino-6-(5'-phospho-D-ribitylamino)uracil + NADP+ <=> 5-Amino-6-(5'-phosphoribosylamino)uracil + NADPH + H+ (R03458, EC 1.1.1.193). Catalysed by diaminohydroxyphosphoribosylaminopyrimidine deaminase / 5-amino-6-(5-phosphoribosylamino)uracil reductase: BSL82_16475.
4) 5-Amino-6-(5'-phospho-D-ribitylamino)uracil => 5-Amino-6-(1-D-ribitylamino)uracil. 5-Amino-6-(5'-phospho-D-ribitylamino)uracil + H2O <=> 5-Amino-6-(1-D-ribitylamino)uracil + Orthophosphate (R07280, EC 3.1.3.104). Catalysed by FMN hydrolase / 5-amino-6-(5-phospho-D-ribitylamino)uracil phosphatase: BSL82_01575.
5) New starting compound: D-Ribulose 5-phosphate => L-3,4-Dihydroxybutan-2-one 4-phosphate. D-Ribulose 5-phosphate <=> L-3,4-Dihydroxybutan-2-one 4-phosphate + Formate (R07281, EC 4.1.99.12). Catalysed by 3,4-dihydroxy 2-butanone 4-phosphate synthase / GTP cyclohydrolase II: BSL82_10470, BSL82_16465.
6) 5-Amino-6-(1-D-ribitylamino)uracil + L-3,4-Dihydroxybutan-2-one 4-phosphate => 6,7-Dimethyl-8-(D-ribityl)lumazine. 5-Amino-6-(1-D-ribitylamino)uracil + L-3,4-Dihydroxybutan-2-one 4-phosphate <=> 6,7-Dimethyl-8-(D-ribityl)lumazine + 2 H2O + Orthophosphate (R04457, EC 2.5.1.78). Catalysed by 6,7-dimethyl-8-ribityllumazine synthase: BSL82_16460.
7) 6,7-Dimethyl-8-(D-ribityl)lumazine => Riboflavin. 2 6,7-Dimethyl-8-(D-ribityl)lumazine <=> Riboflavin + 5-Amino-6-(1-D-ribitylamino)uracil (R00066, EC 2.5.1.9). Catalysed by riboflavin synthase: BSL82_16470.
8) Riboflavin => FMN. ATP + Riboflavin <=> ADP + FMN (R00549, EC 2.7.1.26). Catalysed by riboflavin kinase / FMN adenylyltransferase: BSL82_12560.
9) FMN => FAD. ATP + FMN <=> Diphosphate + FAD (R00161, EC 2.7.7.2). Catalysed by riboflavin kinase / FMN adenylyltransferase: BSL82_12560.

Reaction sequence 3:
1) UMP <=> UDP. ATP + UMP <=> ADP + UDP (R00158, EC 2.7.4.22). Catalysed by uridylate kinase: BSL82_05505.
2) UDP <=> UTP. ATP + UDP <=> ADP + UTP (R00156, EC 2.7.4.6). Catalysed by nucleoside-diphosphate kinase: BSL82_01955.
3) UTP => CTP. ATP + UTP + Ammonia <=> ADP + Orthophosphate + CTP (R00571, EC 6.3.4.2). Catalysed by CTP synthase: BSL82_01605. Alternatively: ATP + UTP + L-Glutamine + H2O <=> ADP + Orthophosphate + CTP + L-Glutamate (R00573, EC 6.3.4.2). Catalysed by CTP synthase: BSL82_01605.
4) CTP <=> CDP. ATP + CDP <=> ADP + CTP (R00570, EC 2.7.4.6). Catalysed by nucleoside-diphosphate kinase: BSL82_01955.

Reaction sequence 4:
1) Pimeloyl-[acyl-carrier protein] => 8-Amino-7-oxononanoate. Pimeloyl-[acyl-carrier protein] + L-Alanine <=> 8-Amino-7-oxononanoate + Acyl-carrier protein + CO2 (R10124, EC 2.3.1.47). Catalysed by 8-amino-7-oxononanoate synthase: BSL82_02610, BSL82_16335.
2) New starting compound: Pimeloyl-CoA => 8-Amino-7-oxononanoate. Pimeloyl-CoA + L-Alanine <=> 8-Amino-7-oxononanoate + CoA + CO2 (R03210, EC 2.3.1.47). Catalysed by 8-amino-7-oxononanoate synthase: BSL82_02610, BSL82_16335.
3) 8-Amino-7-oxononanoate => 7,8-Diaminononanoate. S-Adenosyl-L-methionine + 8-Amino-7-oxononanoate <=> S-Adenosyl-4-methylthio-2-oxobutanoate + 7,8-Diaminononanoate (R03231, EC 2.6.1.62). Catalysed by adenosylmethionine---8-amino-7-oxononanoate aminotransferase: BSL82_02590.
4) 7,8-Diaminononanoate => Dethiobiotin. ATP + 7,8-Diaminononanoate + CO2 <=> ADP + Orthophosphate + Dethiobiotin (R03182, EC 6.3.3.3). Catalysed by dethiobiotin synthetase: BSL82_02595.
5) Dethiobiotin => Biotin. Dethiobiotin + Sulfur donor + 2 S-Adenosyl-L-methionine + 2 e- + 2 H+ <=> Biotin + 2 L-Methionine + 2 5'-Deoxyadenosine (R01078, EC 2.8.1.6). Catalysed by biotin synthase: BSL82_07265.

Reaction sequence 5:
1) IMP => N6-(1,2-Dicarboxyethyl)-AMP. GTP + IMP + L-Aspartate <=> GDP + Orthophosphate + N6-(1,2-Dicarboxyethyl)-AMP (R01135, EC 6.3.4.4). Catalysed by adenylosuccinate synthase: BSL82_00295.
2) N6-(1,2-Dicarboxyethyl)-AMP => AMP. N6-(1,2-Dicarboxyethyl)-AMP <=> Fumarate + AMP (R01083, EC 4.3.2.2). Catalysed by adenylosuccinate lyase: BSL82_12735.
3) AMP => ADP. ATP + AMP <=> 2 ADP (R00127, EC 2.7.4.3). Catalysed by adenylate kinase: BSL82_17015.
4) ADP => ATP. ATP + NDP <=> ADP + Nucleoside triphosphate (R00331, EC 2.7.4.6). Catalysed by nucleoside-diphosphate kinase: BSL82_01955.

Reaction sequence 6:
1) Octanoyl-[acp] => [Lipoyl-carrier protein E2]-N6-octanoyl-L-lysine. Octanoyl-[acp] + Lipoyl-carrier protein E2 <=> [Lipoyl-carrier protein E2]-N6-octanoyl-L-lysine + Acyl-carrier protein (R12427, EC 2.3.1.181). Catalysed by lipoyl(octanoyl) transferase: BSL82_07155, BSL82_18470.
2) [Lipoyl-carrier protein E2]-N6-octanoyl-L-lysine => Enzyme N6-(dihydrolipoyl)lysine. [Lipoyl-carrier protein E2]-N6-octanoyl-L-lysine + [Fe-S] cluster scaffold protein carrying a [4Fe-4S]2+ cluster + 2 S-Adenosyl-L-methionine + 2 Reduced [2Fe-2S] ferredoxin + 8 H+ <=> Enzyme N6-(dihydrolipoyl)lysine + [Fe-S] cluster scaffold protein + 2 Hydrogen sulfide + 4 Fe2+ + 2 L-Methionine + 2 5'-Deoxyadenosine + 2 Oxidized [2Fe-2S] ferredoxin (R12423, EC 2.8.1.8). Catalysed by lipoyl synthase: BSL82_06230.
3) From the substrate of step 1: Octanoyl-[acp] => [Glycine cleavage system H]-N6-octanoyl-L-lysine. Octanoyl-[acp] + Glycine cleavage system H <=> [Glycine cleavage system H]-N6-octanoyl-L-lysine + Acyl-carrier protein (R12428, EC 2.3.1.181). Catalysed by lipoyl(octanoyl) transferase: BSL82_07155, BSL82_18470.
4) [Glycine cleavage system H]-N6-octanoyl-L-lysine => Dihydrolipoylprotein. [Glycine cleavage system H]-N6-octanoyl-L-lysine + [Fe-S] cluster scaffold protein carrying a [4Fe-4S]2+ cluster + 2 S-Adenosyl-L-methionine + 2 Reduced [2Fe-2S] ferredoxin + 8 H+ <=> Dihydrolipoylprotein + [Fe-S] cluster scaffold protein + 2 Hydrogen sulfide + 4 Fe2+ + 2 L-Methionine + 2 5'-Deoxyadenosine + 2 Oxidized [2Fe-2S] ferredoxin (R12424, EC 2.8.1.8). Catalysed by lipoyl synthase: BSL82_06230.

Reaction sequence 7:
1) L-Glutamate => gamma-L-Glutamyl-L-cysteine. ATP + L-Glutamate + L-Cysteine <=> ADP + Orthophosphate + gamma-L-Glutamyl-L-cysteine (R00894, EC 6.3.2.2). Catalysed by glutamate---cysteine ligase: BSL82_12630.
2) gamma-L-Glutamyl-L-cysteine => Glutathione. ATP + gamma-L-Glutamyl-L-cysteine + Glycine <=> ADP + Orthophosphate + Glutathione (R00497, EC 6.3.2.3). Catalysed by glutathione synthase: BSL82_08965.

Reaction sequence 8 (genes listed for only part of it):
1) L-Glutamate => L-Glutamyl-tRNA(Glu). tRNA(Glu) + L-Glutamate + ATP <=> L-Glutamyl-tRNA(Glu) + Diphosphate + AMP (R05578, EC 6.1.1.17). Catalysed by glutamyl-tRNA synthetase: BSL82_01665.
2) L-Glutamyl-tRNA(Glu) => (S)-4-Amino-5-oxopentanoate. Reaction R04109. No gene is listed for this step.
3) (S)-4-Amino-5-oxopentanoate => 5-Aminolevulinate. Reaction R02272. No gene is listed for this step.
4) 5-Aminolevulinate => Porphobilinogen. 2 5-Aminolevulinate <=> Porphobilinogen + 2 H2O (R00036, EC 4.2.1.24). Catalysed by porphobilinogen synthase: BSL82_06740.
5) Porphobilinogen => Hydroxymethylbilane. 4 Porphobilinogen + H2O <=> Hydroxymethylbilane + 4 Ammonia (R00084, EC 2.5.1.61). Catalysed by hydroxymethylbilane synthase: BSL82_12160.
6) Hydroxymethylbilane => Uroporphyrinogen III. Hydroxymethylbilane <=> Uroporphyrinogen III + H2O (R03165, EC 4.2.1.75). Catalysed by uroporphyrinogen-III synthase: BSL82_05040, BSL82_12155.
7) Uroporphyrinogen III => Coproporphyrinogen III. Uroporphyrinogen III <=> Coproporphyrinogen III + 4 CO2 (R03197, EC 4.1.1.37). Catalysed by uroporphyrinogen decarboxylase: BSL82_12820.
8) Coproporphyrinogen III => Protoporphyrinogen IX. Coproporphyrinogen III + Oxygen <=> Protoporphyrinogen IX + 2 CO2 + 2 H2O (R03220, EC 1.3.3.3). Catalysed by coproporphyrinogen III oxidase: BSL82_06565.
9) Protoporphyrinogen IX => Protoporphyrin. Protoporphyrinogen IX + 3 Acceptor <=> Protoporphyrin + 3 Reduced acceptor (R12605, EC 1.3.99.-). Catalysed by protoporphyrinogen IX oxidase: BSL82_12825.
10) Protoporphyrin => Heme. Protoporphyrin + Fe2+ <=> Heme + 2 H+ (R00310, EC 4.98.1.1). Catalysed by protoporphyrin/coproporphyrin ferrochelatase: BSL82_16270.

Reaction sequence 9 (genes listed for only part of it):
1) GTP => 2,5-Diamino-6-(5-phospho-D-ribosylamino)pyrimidin-4(3H)-one. Reaction R00425 (BSL82_12935, BSL82_10470, BSL82_16465), as in step 1 of reaction sequence 2.
2) 2,5-Diamino-6-(5-phospho-D-ribosylamino)pyrimidin-4(3H)-one => Dihydroneopterin phosphate. Reaction R11072. No gene is listed for this step.
3) Dihydroneopterin phosphate => 7,8-Dihydroneopterin. Reaction R04621. No gene is listed for this step.
4) 7,8-Dihydroneopterin => 6-(Hydroxymethyl)-7,8-dihydropterin. 7,8-Dihydroneopterin <=> Glycolaldehyde + 6-(Hydroxymethyl)-7,8-dihydropterin (R03504, EC 4.1.2.25). Catalysed by 7,8-dihydroneopterin aldolase/epimerase/oxygenase: BSL82_02660, BSL82_15400.
5) 6-(Hydroxymethyl)-7,8-dihydropterin => 6-Hydroxymethyl-7,8-dihydropterin diphosphate. ATP + 6-(Hydroxymethyl)-7,8-dihydropterin <=> AMP + 6-Hydroxymethyl-7,8-dihydropterin diphosphate (R03503, EC 2.7.6.3). Catalysed by 2-amino-4-hydroxy-6-hydroxymethyldihydropteridine diphosphokinase: BSL82_02875.
6) From the product of step 4: 6-(Hydroxymethyl)-7,8-dihydropterin => Dihydropteroate. 6-(Hydroxymethyl)-7,8-dihydropterin + 4-Aminobenzoate <=> Dihydropteroate + H2O (R03066, EC 2.5.1.15). Catalysed by dihydropteroate synthase: BSL82_01020.
7) From the product of step 5: 6-Hydroxymethyl-7,8-dihydropterin diphosphate => Dihydropteroate. 6-Hydroxymethyl-7,8-dihydropterin diphosphate + 4-Aminobenzoate <=> Diphosphate + Dihydropteroate (R03067, EC 2.5.1.15). Catalysed by dihydropteroate synthase: BSL82_01020.
8) Dihydropteroate => Dihydrofolate. ATP + Dihydropteroate + L-Glutamate <=> ADP + Orthophosphate + Dihydrofolate (R02237, EC 6.3.2.12, 6.3.2.17). Catalysed by dihydrofolate synthase / folylpolyglutamate synthase: BSL82_14665, BSL82_17245.
9) Dihydrofolate <=> Tetrahydrofolate. Tetrahydrofolate + NAD+ <=> Dihydrofolate + NADH + H+ (R00936, EC 1.5.1.3). Catalysed by dihydrofolate reductase: BSL82_12555. Alternatively: Tetrahydrofolate + NADP+ <=> Dihydrofolate + NADPH + H+ (R00939, EC 1.5.1.3). Catalysed by dihydrofolate reductase: BSL82_12555.

Reaction sequence 10 (genes listed for only part of it):
1) L-Glutamyl-tRNA(Glu) => (S)-4-Amino-5-oxopentanoate. Reaction R04109. No gene is listed for this step.
2) (S)-4-Amino-5-oxopentanoate => 5-Aminolevulinate. Reaction R02272. No gene is listed for this step.
3) 5-Aminolevulinate => Porphobilinogen. Reaction R00036 (BSL82_06740), as in step 4 of reaction sequence 8.
4) Porphobilinogen => Hydroxymethylbilane. Reaction R00084 (BSL82_12160), as in step 5 of reaction sequence 8.
5) Hydroxymethylbilane => Uroporphyrinogen III. Reaction R03165 (BSL82_05040, BSL82_12155), as in step 6 of reaction sequence 8.
6) Uroporphyrinogen III => Precorrin 2. 2 S-Adenosyl-L-methionine + Uroporphyrinogen III <=> 2 S-Adenosyl-L-homocysteine + Precorrin 2 (R03194, EC 2.1.1.107). Catalysed by uroporphyrin-III C-methyltransferase / precorrin-2 dehydrogenase / sirohydrochlorin ferrochelatase: BSL82_14485; uroporphyrin-III C-methyltransferase: BSL82_03020, BSL82_09095.
7) Precorrin 2 => Sirohydrochlorin. Precorrin 2 + NAD+ <=> Sirohydrochlorin + NADH + H+ (R03947, EC 1.3.1.76). Catalysed by uroporphyrin-III C-methyltransferase / precorrin-2 dehydrogenase / sirohydrochlorin ferrochelatase: BSL82_14485.
8) Sirohydrochlorin => Siroheme. Siroheme + 2 H+ <=> Fe2+ + Sirohydrochlorin (R02864, EC 4.99.1.4). Catalysed by uroporphyrin-III C-methyltransferase / precorrin-2 dehydrogenase / sirohydrochlorin ferrochelatase: BSL82_14485.

Reaction sequence 11 (genes listed for only part of it):
1) Chorismate <=> 4-Hydroxybenzoate. Reaction R01302. No gene is listed for this step.
2) 4-Hydroxybenzoate + all-trans-Polyprenyl diphosphate => 4-Hydroxy-3-polyprenylbenzoate. all-trans-Polyprenyl diphosphate + 4-Hydroxybenzoate <=> 4-Hydroxy-3-polyprenylbenzoate + Diphosphate (R05000, EC 2.5.1.39). Catalysed by 4-hydroxybenzoate polyprenyltransferase: BSL82_12620.
3) 4-Hydroxy-3-polyprenylbenzoate => 2-Polyprenylphenol. Reaction R04985. No gene is listed for this step.
4) 2-Polyprenylphenol => 2-Polyprenyl-6-hydroxyphenol. Reaction R08768. No gene is listed for this step.
5) 2-Polyprenyl-6-hydroxyphenol => 2-Polyprenyl-6-methoxyphenol. 2-Polyprenyl-6-hydroxyphenol + S-Adenosyl-L-methionine <=> 2-Polyprenyl-6-methoxyphenol + S-Adenosyl-L-homocysteine (R08769, EC 2.1.1.222). Catalysed by 2-polyprenyl-6-hydroxyphenyl methylase / 3-demethylubiquinone-9 3-methyltransferase: BSL82_15170.
6) 2-Polyprenyl-6-methoxyphenol => 2-Methoxy-6-all-trans-polyprenyl-1,4-benzoquinol. 2-Polyprenyl-6-methoxyphenol + Oxygen <=> 2-Methoxy-6-all-trans-polyprenyl-1,4-benzoquinol + H2O (R12658, EC 1.14.13.-). Catalysed by 2-octaprenyl-6-methoxyphenol hydroxylase: BSL82_14100.
7) 2-Methoxy-6-all-trans-polyprenyl-1,4-benzoquinol => 5-Methoxy-2-methyl-3-(all-trans-polyprenyl)benzene-1,4-diol. S-Adenosyl-L-methionine + 2-Methoxy-6-all-trans-polyprenyl-1,4-benzoquinol <=> S-Adenosyl-L-homocysteine + 5-Methoxy-2-methyl-3-(all-trans-polyprenyl)benzene-1,4-diol (R09737, EC 2.1.1.201). Catalysed by demethylmenaquinone methyltransferase / 2-methoxy-6-polyprenyl-1,4-benzoquinol methylase: ubiE (BSL82_15220).
8) 5-Methoxy-2-methyl-3-(all-trans-polyprenyl)benzene-1,4-diol => 3-Demethylubiquinol. Reaction R12067. No gene is listed for this step.
9) 3-Demethylubiquinol => Ubiquinol. S-Adenosyl-L-methionine + 3-Demethylubiquinol <=> S-Adenosyl-L-homocysteine + Ubiquinol (R12657, EC 2.1.1.64). Catalysed by 2-polyprenyl-6-hydroxyphenyl methylase / 3-demethylubiquinone-9 3-methyltransferase: BSL82_15170.

Reaction sequence 12 (genes listed for only part of it):
1) 5-Amino-6-(1-D-ribitylamino)uracil => 5-Amino-5-(4-hydroxybenzyl)-6-(D-ribitylimino)-5,6-dihydrouracil. Reaction R12161. No gene is listed for this step.
2) 5-Amino-5-(4-hydroxybenzyl)-6-(D-ribitylimino)-5,6-dihydrouracil => 7,8-Didemethyl-8-hydroxy-5-deazariboflavin. Reaction R12162. No gene is listed for this step.
3) New starting compound: (2S)-2-Phospholactate => (2S)-Lactyl-2-diphospho-5'-guanosine. (2S)-2-Phospholactate + GTP <=> (2S)-Lactyl-2-diphospho-5'-guanosine + Diphosphate (R09397, EC 2.7.7.68). Catalysed by 2-phospho-L-lactate/phosphoenolpyruvate guanylyltransferase: BSL82_04915, BSL82_08900.
4) (2S)-Lactyl-2-diphospho-5'-guanosine + 7,8-Didemethyl-8-hydroxy-5-deazariboflavin => Coenzyme F420-0. 7,8-Didemethyl-8-hydroxy-5-deazariboflavin + (2S)-Lactyl-2-diphospho-5'-guanosine <=> Coenzyme F420-0 + GMP (R09398, EC 2.7.8.28). Catalysed by LPPG:FO 2-phospho-L-lactate transferase: BSL82_04910, BSL82_08905.
5) Coenzyme F420-0 => Coenzyme F420-1. Coenzyme F420-0 + GTP + L-Glutamate <=> Coenzyme F420-1 + GDP + Orthophosphate (R09399, EC 6.3.2.31). Catalysed by coenzyme F420-0:L-glutamate ligase / coenzyme F420-1:gamma-L-glutamate ligase: BSL82_04905, BSL82_08910.
6) Coenzyme F420-1 => Coenzyme F420. Coenzyme F420-1 + GTP + L-Glutamate <=> Coenzyme F420 + GDP + Orthophosphate (R09400, EC 6.3.2.34). Catalysed by coenzyme F420-0:L-glutamate ligase / coenzyme F420-1:gamma-L-glutamate ligase: BSL82_04905, BSL82_08910.

Reaction sequence 13 (genes listed for only part of it):
1) D-Erythrose 4-phosphate <=> 4-Phospho-D-erythronate. Reaction R01825. No gene is listed for this step.
2) 4-Phospho-D-erythronate <=> 2-Oxo-3-hydroxy-4-phosphobutanoate. Reaction R04210. No gene is listed for this step.
3) 2-Oxo-3-hydroxy-4-phosphobutanoate <=> O-Phospho-4-hydroxy-L-threonine. O-Phospho-4-hydroxy-L-threonine + 2-Oxoglutarate <=> 2-Oxo-3-hydroxy-4-phosphobutanoate + L-Glutamate (R05085, EC 2.6.1.52). Catalysed by phosphoserine aminotransferase: BSL82_00310.
4) O-Phospho-4-hydroxy-L-threonine => 2-Amino-3-oxo-4-phosphonooxybutyrate. O-Phospho-4-hydroxy-L-threonine + NAD+ <=> 2-Amino-3-oxo-4-phosphonooxybutyrate + NADH + H+ (R05681, EC 1.1.1.262). Catalysed by 4-hydroxythreonine-4-phosphate dehydrogenase: BSL82_01980.
5) 2-Amino-3-oxo-4-phosphonooxybutyrate => 3-Amino-2-oxopropyl phosphate. 2-Amino-3-oxo-4-phosphonooxybutyrate <=> 3-Amino-2-oxopropyl phosphate + CO2 (R07406, EC 1.1.1.262). Catalysed by 4-hydroxythreonine-4-phosphate dehydrogenase: BSL82_01980.
6) 3-Amino-2-oxopropyl phosphate => Pyridoxine phosphate. Reaction R05838. No gene is listed for this step.
7) Pyridoxine phosphate => Pyridoxal phosphate. Pyridoxine phosphate + Oxygen <=> Hydrogen peroxide + Pyridoxal phosphate (R00278, EC 1.4.3.5). Catalysed by pyridoxamine 5'-phosphate oxidase: BSL82_00260.

Reaction sequence 14 (genes listed for only part of it):
1) Tetrahydrofolate => 5,10-Methylenetetrahydrofolate. 5,10-Methylenetetrahydrofolate + Glycine + H2O <=> Tetrahydrofolate + L-Serine (R00945, EC 2.1.2.1). Catalysed by glycine hydroxymethyltransferase: glyA (BSL82_09920).
2) 5,10-Methylenetetrahydrofolate <=> 5,10-Methenyltetrahydrofolate. 5,10-Methylenetetrahydrofolate + NADP+ <=> 5,10-Methenyltetrahydrofolate + NADPH (R01220, EC 1.5.1.5). Catalysed by methylenetetrahydrofolate dehydrogenase (NADP+) / methenyltetrahydrofolate cyclohydrolase: BSL82_14560.
3) 5,10-Methenyltetrahydrofolate <=> 10-Formyltetrahydrofolate. 5,10-Methenyltetrahydrofolate + H2O <=> 10-Formyltetrahydrofolate + H+ (R01655, EC 3.5.4.9). Catalysed by methylenetetrahydrofolate dehydrogenase (NADP+) / methenyltetrahydrofolate cyclohydrolase: BSL82_14560.
4) 10-Formyltetrahydrofolate => Tetrahydrofolate. Reaction R00943. No gene is listed for this step.

Reaction sequence 15 (genes listed for only part of it):
1) L-Aspartate => Iminoaspartate. L-Aspartate + Oxygen <=> Iminoaspartate + Hydrogen peroxide (R00481, EC 1.4.3.16). Catalysed by L-aspartate oxidase: BSL82_11440.
2) Iminoaspartate => Quinolinate. Quinolinate + 2 H2O + Orthophosphate <=> Iminoaspartate + Glycerone phosphate (R04292, EC 2.5.1.72). Catalysed by quinolinate synthase: BSL82_07145.
3) Quinolinate => Nicotinate D-ribonucleotide. Nicotinate D-ribonucleotide + Diphosphate + CO2 <=> Quinolinate + 5-Phospho-alpha-D-ribose 1-diphosphate (R03348, EC 2.4.2.19). Catalysed by nicotinate-nucleotide pyrophosphorylase (carboxylating): BSL82_07140.
4) Nicotinate D-ribonucleotide => Deamino-NAD+. Reaction R03005. No gene is listed for this step.
5) Deamino-NAD+ => NAD+. Reaction R00189 or R00257. No gene is listed for this step.

Reaction sequence 16 (genes listed for only part of it):
1) 3-Methyl-2-oxobutanoic acid => 2-Dehydropantoate. 5,10-Methylenetetrahydrofolate + 3-Methyl-2-oxobutanoic acid + H2O <=> Tetrahydrofolate + 2-Dehydropantoate (R01226, EC 2.1.2.11). Catalysed by 3-methyl-2-oxobutanoate hydroxymethyltransferase: BSL82_07950.
2) 2-Dehydropantoate => (R)-Pantoate. (R)-Pantoate + NADP+ <=> 2-Dehydropantoate + NADPH + H+ (R02472, EC 1.1.1.169). Catalysed by 2-dehydropantoate 2-reductase: BSL82_10335.
3) New starting compound: Spermine => 3-Aminopropanal. Reaction R09076. No gene is listed for this step.
4) 3-Aminopropanal => beta-Alanine. 3-Aminopropanal + NAD+ + H2O <=> beta-Alanine + NADH + H+ (R00904, EC 1.2.1.3). Catalysed by aldehyde dehydrogenase (NAD+): BSL82_08615.
5) (R)-Pantoate + beta-Alanine => Pantothenate. Reaction R02473. No gene is listed for this step.

Reaction sequence 17 (genes listed for only part of it):
1) Glycine + NAD+ => ADP-5-ethyl-4-methylthiazole-2-carboxylate. Reaction R12026. No gene is listed for this step.
2) ADP-5-ethyl-4-methylthiazole-2-carboxylate => 2-(2-Carboxy-4-methylthiazol-5-yl)ethyl phosphate. Reaction R10711. No gene is listed for this step.
3) New starting compound: Aminoimidazole ribotide => 4-Amino-2-methyl-5-(phosphooxymethyl)pyrimidine. Aminoimidazole ribotide + S-Adenosyl-L-methionine <=> 4-Amino-2-methyl-5-(phosphooxymethyl)pyrimidine + 5'-Deoxyadenosine + L-Methionine + Formate + CO (R03472, EC 4.1.99.17). Catalysed by phosphomethylpyrimidine synthase: BSL82_02120.
4) 4-Amino-2-methyl-5-(phosphooxymethyl)pyrimidine => 4-Amino-5-hydroxymethyl-2-methylpyrimidine diphosphate. ATP + 4-Amino-2-methyl-5-(phosphooxymethyl)pyrimidine <=> ADP + 4-Amino-5-hydroxymethyl-2-methylpyrimidine diphosphate (R04509, EC 2.7.4.7). Catalysed by hydroxymethylpyrimidine/phosphomethylpyrimidine kinase: BSL82_01005.
5) 4-Amino-5-hydroxymethyl-2-methylpyrimidine diphosphate + 2-(2-Carboxy-4-methylthiazol-5-yl)ethyl phosphate => Thiamin monophosphate. 4-Amino-5-hydroxymethyl-2-methylpyrimidine diphosphate + 2-(2-Carboxy-4-methylthiazol-5-yl)ethyl phosphate <=> Thiamin monophosphate + Diphosphate + CO2 (R10712, EC 2.5.1.3). Catalysed by thiamine-phosphate pyrophosphorylase: BSL82_01820, BSL82_12925.
6) Thiamin monophosphate => Thiamin diphosphate. Reaction R00617. No gene is listed for this step.

Further reactions:
* Hydrogenobyrinate a,c diamide => Cob(II)yrinate a,c diamide. Hydrogenobyrinate a,c diamide + Cobalt ion + ATP + H2O <=> Cob(II)yrinate a,c diamide + Orthophosphate + ADP + H+ (R05227, EC 6.6.1.2). Catalysed by cobaltochelatase CobS: BSL82_16625; cobaltochelatase CobT: BSL82_16630.
* Demethylmenaquinol => Menaquinol. Demethylmenaquinol + S-Adenosyl-L-methionine <=> Menaquinol + S-Adenosyl-L-homocysteine (R09736, EC 2.1.1.163). Catalysed by demethylmenaquinone methyltransferase / 2-methoxy-6-polyprenyl-1,4-benzoquinol methylase: ubiE.
* Cob(II)yrinate a,c diamide => Adenosyl cobyrinate a,c diamide. 2 ATP + 2 Cob(II)yrinate a,c diamide + [Reduced NADPH---hemoprotein reductase] <=> 2 Triphosphate + 2 Adenosyl cobyrinate a,c diamide + [Oxidized NADPH---hemoprotein reductase] (R12184, EC 2.5.1.17). Catalysed by cob(I)alamin adenosyltransferase: BSL82_14520.
* Coproporphyrin III => Fe-coproporphyrin III. Fe-coproporphyrin III + 2 H+ <=> Coproporphyrin III + Fe2+ (R11329, EC 4.99.1.9). Catalysed by protoporphyrin/coproporphyrin ferrochelatase: BSL82_16270.
* D-Fructose 6-phosphate => D-Mannose 6-phosphate. D-Mannose 6-phosphate <=> D-Fructose 6-phosphate (R00772, EC 5.3.1.8). Catalysed by mannose-6-phosphate isomerase: BSL82_03235.
* Glycine => 5-Aminolevulinate. Succinyl-CoA + Glycine <=> 5-Aminolevulinate + CoA + CO2 (R00830, EC 2.3.1.37). Catalysed by 5-aminolevulinate synthase: BSL82_09935.
* D-Glucose 1-phosphate => UDP-glucose. UTP + D-Glucose 1-phosphate <=> Diphosphate + UDP-glucose (R00289, EC 2.7.7.9). Catalysed by UTP--glucose-1-phosphate uridylyltransferase: BSL82_12450.
* UDP-glucose => UDP-glucuronate. UDP-glucose + H2O + 2 NAD+ <=> UDP-glucuronate + 2 NADH + 2 H+ (R00286, EC 1.1.1.22). Catalysed by UDPglucose 6-dehydrogenase: BSL82_01090.
* D-4'-Phosphopantothenate => (R)-4'-Phosphopantothenoyl-L-cysteine. CTP + D-4'-Phosphopantothenate + L-Cysteine <=> CMP + Diphosphate + (R)-4'-Phosphopantothenoyl-L-cysteine (R04231, EC 6.3.2.5). Catalysed by phosphopantothenoylcysteine decarboxylase / phosphopantothenate---cysteine ligase: BSL82_15230.
* (R)-4'-Phosphopantothenoyl-L-cysteine => Pantetheine 4'-phosphate. (R)-4'-Phosphopantothenoyl-L-cysteine <=> Pantetheine 4'-phosphate + CO2 (R03269, EC 4.1.1.36). Catalysed by phosphopantothenoylcysteine decarboxylase / phosphopantothenate---cysteine ligase: BSL82_15230.
* L-Glutamine => Carbamoyl phosphate. 2 ATP + L-Glutamine + HCO3- + H2O <=> 2 ADP + Orthophosphate + L-Glutamate + Carbamoyl phosphate (R00575, EC 6.3.5.5). Catalysed by carbamoyl-phosphate synthase large subunit: BSL82_03145, BSL82_06310; carbamoyl-phosphate synthase small subunit: BSL82_06320.
* Carbamoyl phosphate => N-Carbamoyl-L-aspartate. Carbamoyl phosphate + L-Aspartate <=> Orthophosphate + N-Carbamoyl-L-aspartate (R01397, EC 2.1.3.2). Catalysed by aspartate carbamoyltransferase catalytic subunit: BSL82_03985.
* N-Carbamoyl-L-aspartate => (S)-Dihydroorotate. (S)-Dihydroorotate + H2O <=> N-Carbamoyl-L-aspartate (R01993, EC 3.5.2.3). Catalysed by dihydroorotase: BSL82_03990, BSL82_07740, BSL82_14745.
* (S)-Dihydroorotate => Orotate. (S)-Dihydroorotate + Quinone <=> Orotate + Hydroquinone (R01868, EC 1.3.5.2). Catalysed by dihydroorotate dehydrogenase: BSL82_15155.
* Orotidine 5'-phosphate => UMP. Orotidine 5'-phosphate <=> UMP + CO2 (R00965, EC 4.1.1.23). Catalysed by orotidine-5'-phosphate decarboxylase: BSL82_17270.
* Pantothenate => D-4'-Phosphopantothenate. ATP + Pantothenate <=> ADP + D-4'-Phosphopantothenate (R03018, EC 2.7.1.33). Catalysed by type III pantothenate kinase: BSL82_01725.
* Dephospho-CoA => CoA. ATP + Dephospho-CoA <=> ADP + CoA (R00130, EC 2.7.1.24). Catalysed by dephospho-CoA kinase: BSL82_12800.
* (8S)-3',8-Cyclo-7,8-dihydroguanosine 5'-triphosphate => Precursor Z. (8S)-3',8-Cyclo-7,8-dihydroguanosine 5'-triphosphate + H2O <=> Precursor Z + Diphosphate (R11372, EC 4.6.1.17). Catalysed by cyclic pyranopterin monophosphate synthase: BSL82_01645.
* Molybdopterin => Adenylated molybdopterin. ATP + Molybdopterin <=> Diphosphate + Adenylated molybdopterin (R09726, EC 2.7.7.75). Catalysed by molybdopterin adenylyltransferase: BSL82_06455.
* Adenylated molybdopterin => Molybdoenzyme molybdenum cofactor. Adenylated molybdopterin + Molybdate <=> Molybdoenzyme molybdenum cofactor + AMP + H2O (R09735, EC 2.10.1.1). Catalysed by molybdopterin molybdotransferase: BSL82_01650.
* 8-Amino-7-(carboxyamino)nonanoate => Dethiobiotin. 8-Amino-7-(carboxyamino)nonanoate + ATP <=> Dethiobiotin + ADP + Orthophosphate (R12934, EC 6.3.3.3). Catalysed by dethiobiotin synthetase: BSL82_02595.
* Chorismate => 4-Amino-4-deoxychorismate. Chorismate + L-Glutamine <=> 4-Amino-4-deoxychorismate + L-Glutamate (R01716, EC 2.6.1.85). Catalysed by para-aminobenzoate synthetase / 4-amino-4-deoxychorismate lyase: BSL82_08085.
* 4-Amino-4-deoxychorismate => 4-Aminobenzoate. 4-Amino-4-deoxychorismate <=> 4-Aminobenzoate + Pyruvate (R05553, EC 4.1.3.38). Catalysed by para-aminobenzoate synthetase / 4-amino-4-deoxychorismate lyase: BSL82_08085.
* Phylloquinone => Phylloquinol. Phylloquinone + NADH + H+ <=> Phylloquinol + NAD+ (R03816, EC 1.6.5.2). Catalysed by NAD(P)H dehydrogenase (quinone): BSL82_04065; NAD(P)H dehydrogenase (quinone): BSL82_10415.
* Heme => Heme O. Heme + H2O + trans,trans-Farnesyl diphosphate <=> Heme O + Diphosphate (R07411, EC 2.5.1.141). Catalysed by heme o synthase: BSL82_09870.
* Heme O => Heme A. Heme O + H2O + 2 Acceptor <=> Heme A + 2 Reduced acceptor (R07412, EC 1.17.99.9). Catalysed by heme a synthase: BSL82_00790.
* 4-Methyl-5-(2-phosphooxyethyl)thiazole + 4-Amino-5-hydroxymethyl-2-methylpyrimidine diphosphate => Thiamin monophosphate. 4-Amino-5-hydroxymethyl-2-methylpyrimidine diphosphate + 4-Methyl-5-(2-phosphooxyethyl)thiazole <=> Diphosphate + Thiamin monophosphate (R03223, EC 2.5.1.3). Catalysed by thiamine-phosphate pyrophosphorylase: BSL82_01820, BSL82_12925.
* Menaquinone => Menaquinol. Menaquinone + H+ + NADH <=> Menaquinol + NAD+ (R02964, EC 1.6.5.2). Catalysed by NAD(P)H dehydrogenase (quinone): BSL82_04065; NAD(P)H dehydrogenase (quinone): BSL82_10415.
* Dihydrofolate <=> Folate. Dihydrofolate + NAD+ <=> Folate + NADH + H+ (R02235, EC 1.5.1.3). Catalysed by dihydrofolate reductase: BSL82_12555.
* Folate => Tetrahydrofolate. Tetrahydrofolate + 2 NAD+ <=> Folate + 2 NADH + 2 H+ (R00937, EC 1.5.1.3). Catalysed by dihydrofolate reductase: BSL82_12555.
* Tetrahydrofolate <=> THF-L-glutamate. ATP + Tetrahydrofolate + L-Glutamate <=> ADP + Orthophosphate + THF-L-glutamate (R00942, EC 6.3.2.17). Catalysed by dihydrofolate synthase / folylpolyglutamate synthase: BSL82_14665, BSL82_17245.
* Folate => Tetrahydrofolate. Tetrahydrofolate + 2 NADP+ <=> Folate + 2 NADPH + 2 H+ (R00940, EC 1.5.1.3). Catalysed by dihydrofolate reductase: BSL82_12555.
* Dihydrofolate <=> Folate. Dihydrofolate + NADP+ <=> Folate + NADPH + H+ (R02236, EC 1.5.1.3). Catalysed by dihydrofolate reductase: BSL82_12555.
* UDP-glucuronate <=> UDP-D-galacturonate (R01385, EC 5.1.3.6). Catalysed by UDP-glucuronate 4-epimerase: BSL82_03220.
* 4-Amino-5-hydroxymethyl-2-methylpyrimidine => 4-Amino-2-methyl-5-(phosphooxymethyl)pyrimidine. ATP + 4-Amino-5-hydroxymethyl-2-methylpyrimidine <=> ADP + 4-Amino-2-methyl-5-(phosphooxymethyl)pyrimidine (R03471, EC 2.7.1.49). Catalysed by hydroxymethylpyrimidine/phosphomethylpyrimidine kinase: BSL82_01005.
* Enzyme N6-(dihydrolipoyl)lysine <=> Enzyme N6-(lipoyl)lysine. Enzyme N6-(dihydrolipoyl)lysine + NAD+ <=> Enzyme N6-(lipoyl)lysine + NADH + H+ (R07618, EC 1.8.1.4). Catalysed by dihydrolipoyl dehydrogenase: BSL82_06240.
* L-Methionine => S-Adenosyl-L-methionine. Orthophosphate + Diphosphate + S-Adenosyl-L-methionine <=> ATP + L-Methionine + H2O (R00177, EC 2.5.1.6). Catalysed by S-adenosylmethionine synthetase: BSL82_06890.
* Cob(I)alamin => Cobamide coenzyme. ATP + Cob(I)alamin <=> Triphosphate + Cobamide coenzyme (R01492, EC 2.5.1.17). Catalysed by cob(I)alamin adenosyltransferase: BSL82_14520.
* 7,8-Dihydrobiopterin => Tetrahydrobiopterin. Tetrahydrobiopterin + NADP+ <=> 7,8-Dihydrobiopterin + NADPH + H+ (R11765, EC 1.5.1.3). Catalysed by dihydrofolate reductase: BSL82_12555.
* THF-polyglutamate <=> THF-polyglutamate. ATP + THF-polyglutamate(n) + L-Glutamate <=> ADP + Orthophosphate + THF-polyglutamate(n+1) (R04241, EC 6.3.2.17). Catalysed by dihydrofolate synthase / folylpolyglutamate synthase: BSL82_14665, BSL82_17245.

This pathway is Biosynthesis of cofactors - Tardibacter chloracetimidivorans.
KEGG pathway sphj01240
Class: Pathway map

Modules complete in this genome:
* Riboflavin biosynthesis, plants and bacteria, GTP => riboflavin/FMN/FAD (M00125)
* Adenine ribonucleotide biosynthesis, IMP => ADP,ATP (M00049)
* Pyrimidine ribonucleotide biosynthesis, UMP => UDP/UTP,CDP/CTP (M00052)
* Glutathione biosynthesis, glutamate => glutathione (M00118)
* Biotin biosynthesis, pimeloyl-ACP/CoA => biotin (M00123)
* Pimeloyl-ACP biosynthesis, BioC-BioH pathway, malonyl-ACP => pimeloyl-ACP (M00572)
* Lipoic acid biosynthesis, plants and bacteria, octanoyl-ACP => dihydrolipoyl-E2/H (M00881)
